Streptomycin biosynthesis in Bifidobacterium bifidum BGN4
Subsystem of Path2Models BMID000000142251, a genome-scale metabolic model of Bifidobacterium bifidum BGN4. It holds 5 reactions and 6 genes.
The model assigns no subsystems; reactions are grouped by the KEGG pathway of their KEGG reaction, so a group may be only a fragment of its pathway. Arrows are two-way because the pipeline did not curate directions.

- H(+) + beta-D-glucose 6-phosphate(2-) + ADP <-> ATP + D-glucopyranose in the intracellular. ATP:D-glucose 6-phosphotransferase (EC 2.7.1.1, 2.7.1.2), encoded by BBB_1400.
- H2O + 1D-myo-inositol 3-phosphate(2-) <-> myo-inositol + phosphate in the intracellular. 1D-myo-Inositol 3-phosphate phosphohydrolase (EC 3.1.3.25), encoded by BBB_0616.
- H(+) + NADH(2-) + 2,4,6/3,5-pentahydroxycyclohexanone <-> myo-inositol + NAD(+) in the intracellular. myo-Inositol:NAD+ 2-oxidoreductase (EC 1.1.1.18), encoded by BBB_1382.
- H2O + dTDP-4-dehydro-6-deoxy-alpha-D-glucose <-> dTDP-alpha-D-glucose in the intracellular. dTDPglucose 4,6-hydro-lyase (EC 4.2.1.46), encoded by BBB_0048 or BBB_0067.
- beta-D-glucose 6-phosphate(2-) <-> alpha-D-glucose 1-phosphate(2-) in the intracellular. alpha-D-Glucose 1-phosphate 1,6-phosphomutase (EC 5.4.2.2, 5.4.2.5), encoded by BBB_1494.